A KEGG organism pathway
Organism: Oceanispirochaeta crateris (Prokaryotes > Bacteria > Spirochaetota > Oceanispirochaeta) (part 2 of 4)
Genes are placed on KEGG's reference pathway by orthology. The organism may not use every step.

Reaction sequence 16:
(1) 5-(2-Hydroxyethyl)-4-methylthiazole <=> 4-Methyl-5-(2-phosphooxyethyl)thiazole. ATP + 5-(2-Hydroxyethyl)-4-methylthiazole <=> ADP + 4-Methyl-5-(2-phosphooxyethyl)thiazole (R04448, EC 2.7.1.50). Catalysed by hydroxyethylthiazole kinase: EXM22_08960.
(2) New starting compound: 4-Amino-5-hydroxymethyl-2-methylpyrimidine <=> 4-Amino-2-methyl-5-(phosphooxymethyl)pyrimidine. ATP + 4-Amino-5-hydroxymethyl-2-methylpyrimidine <=> ADP + 4-Amino-2-methyl-5-(phosphooxymethyl)pyrimidine (R03471, EC 2.7.1.49). Catalysed by hydroxymethylpyrimidine/phosphomethylpyrimidine kinase: thiD (EXM22_08955).
(3) 4-Amino-2-methyl-5-(phosphooxymethyl)pyrimidine <=> 4-Amino-5-hydroxymethyl-2-methylpyrimidine diphosphate. ATP + 4-Amino-2-methyl-5-(phosphooxymethyl)pyrimidine <=> ADP + 4-Amino-5-hydroxymethyl-2-methylpyrimidine diphosphate (R04509, EC 2.7.4.7). Catalysed by hydroxymethylpyrimidine/phosphomethylpyrimidine kinase: thiD.
(4) 4-Amino-5-hydroxymethyl-2-methylpyrimidine diphosphate + 4-Methyl-5-(2-phosphooxyethyl)thiazole <=> Thiamin monophosphate. 4-Amino-5-hydroxymethyl-2-methylpyrimidine diphosphate + 4-Methyl-5-(2-phosphooxyethyl)thiazole <=> Diphosphate + Thiamin monophosphate (R03223, EC 2.5.1.3). Catalysed by thiamine-phosphate pyrophosphorylase: thiE (EXM22_08945).

Reaction sequence 17 (genes listed for only part of it):
(1) IMP <=> N6-(1,2-Dicarboxyethyl)-AMP. GTP + IMP + L-Aspartate <=> GDP + Orthophosphate + N6-(1,2-Dicarboxyethyl)-AMP (R01135, EC 6.3.4.4). Catalysed by adenylosuccinate synthase: purA (EXM22_06620).
(2) N6-(1,2-Dicarboxyethyl)-AMP <=> AMP. N6-(1,2-Dicarboxyethyl)-AMP <=> Fumarate + AMP (R01083, EC 4.3.2.2). Catalysed by adenylosuccinate lyase: EXM22_06630.
(3) AMP => ADP. Reaction R00127 or R00333. No gene is listed for this step.
(4) ADP <=> ATP. ATP + NDP <=> ADP + Nucleoside triphosphate (R00331, EC 2.7.4.6). Catalysed by nucleoside-diphosphate kinase: EXM22_13010.

Reaction sequence 18 (genes listed for only part of it):
(1) D-Galactose <=> alpha-D-Galactose (R10619, EC 5.1.3.3). Catalysed by aldose 1-epimerase: EXM22_09640.
(2) alpha-D-Galactose <=> alpha-D-Galactose 1-phosphate. ATP + alpha-D-Galactose <=> ADP + alpha-D-Galactose 1-phosphate (R01092, EC 2.7.1.6). Catalysed by galactokinase: galK (EXM22_01190), EXM22_07530.
(3) alpha-D-Galactose 1-phosphate + UDP-glucose <=> UDP-alpha-D-galactose + D-Glucose 1-phosphate. Reaction R00955. No gene is listed for this step.
(4) UDP-alpha-D-galactose <=> UDP-glucose. UDP-glucose <=> UDP-alpha-D-galactose (R00291, EC 5.1.3.2). Catalysed by UDP-glucose 4-epimerase: galE (EXM22_14560).

Reaction sequence 19:
(1) Carbamoyl phosphate + L-Ornithine <=> L-Citrulline. Carbamoyl phosphate + L-Ornithine <=> Orthophosphate + L-Citrulline (R01398, EC 2.1.3.3). Catalysed by ornithine carbamoyltransferase: argF (EXM22_02275).
(2) L-Citrulline + L-Aspartate <=> N-(L-Arginino)succinate. ATP + L-Citrulline + L-Aspartate <=> AMP + Diphosphate + N-(L-Arginino)succinate (R01954, EC 6.3.4.5). Catalysed by argininosuccinate synthase: EXM22_05195.
(3) N-(L-Arginino)succinate <=> L-Arginine + Fumarate. N-(L-Arginino)succinate <=> Fumarate + L-Arginine (R01086, EC 4.3.2.1). Catalysed by argininosuccinate lyase: argH (EXM22_11535).

Reaction sequence 20 (genes listed for only part of it):
(1) L-Glutamate <=> L-Glutamyl 5-phosphate. ATP + L-Glutamate <=> ADP + L-Glutamyl 5-phosphate (R00239, EC 2.7.2.11). Catalysed by glutamate 5-kinase: proB (EXM22_05010).
(2) L-Glutamyl 5-phosphate <=> L-Glutamate 5-semialdehyde. Reaction R03313. No gene is listed for this step.
(3) L-Glutamate 5-semialdehyde <=> (S)-1-Pyrroline-5-carboxylate. L-Glutamate 5-semialdehyde <=> (S)-1-Pyrroline-5-carboxylate + H2O (R03314). Non-enzymatic.
(4) (S)-1-Pyrroline-5-carboxylate <=> L-Proline. L-Proline + NADP+ <=> (S)-1-Pyrroline-5-carboxylate + NADPH + H+ (R01251, EC 1.5.1.2). Catalysed by pyrroline-5-carboxylate reductase: proC (EXM22_15810).

Reaction sequence 21 (genes listed for only part of it):
(1) GTP <=> Formamidopyrimidine nucleoside triphosphate. GTP + H2O <=> Formamidopyrimidine nucleoside triphosphate (R00428, EC 3.5.4.16). Catalysed by GTP cyclohydrolase IA: folE (EXM22_07240).
(2) Formamidopyrimidine nucleoside triphosphate <=> 2,5-Diaminopyrimidine nucleoside triphosphate. Formamidopyrimidine nucleoside triphosphate + H2O <=> 2,5-Diaminopyrimidine nucleoside triphosphate + Formate (R05046, EC 3.5.4.16). Catalysed by GTP cyclohydrolase IA: folE.
(3) 2,5-Diaminopyrimidine nucleoside triphosphate <=> 2,5-Diamino-6-(5'-triphosphoryl-3',4'-trihydroxy-2'-oxopentyl)-amino-4-oxopyrimidine (R05048, EC 3.5.4.16). Catalysed by GTP cyclohydrolase IA: folE.
(4) 2,5-Diamino-6-(5'-triphosphoryl-3',4'-trihydroxy-2'-oxopentyl)-amino-4-oxopyrimidine <=> 7,8-Dihydroneopterin 3'-triphosphate. 7,8-Dihydroneopterin 3'-triphosphate + H2O <=> 2,5-Diamino-6-(5'-triphosphoryl-3',4'-trihydroxy-2'-oxopentyl)-amino-4-oxopyrimidine (R04639, EC 3.5.4.16). Catalysed by GTP cyclohydrolase IA: folE.
(5) 7,8-Dihydroneopterin 3'-triphosphate <=> Dihydroneopterin phosphate. Reaction R04638. No gene is listed for this step.
(6) Dihydroneopterin phosphate <=> 7,8-Dihydroneopterin. Reaction R04621. No gene is listed for this step.
* Alternative to steps 5-6: 7,8-Dihydroneopterin 3'-triphosphate <=> 7,8-Dihydroneopterin. 7,8-Dihydroneopterin 3'-triphosphate + 3 H2O <=> 7,8-Dihydroneopterin + 3 Orthophosphate (R04620, EC 3.1.3.1). Catalysed by alkaline phosphatase: EXM22_00515.
(7) 7,8-Dihydroneopterin <=> 6-(Hydroxymethyl)-7,8-dihydropterin. Reaction R03504. No gene is listed for this step.
(8) 6-(Hydroxymethyl)-7,8-dihydropterin <=> 6-Hydroxymethyl-7,8-dihydropterin diphosphate. ATP + 6-(Hydroxymethyl)-7,8-dihydropterin <=> AMP + 6-Hydroxymethyl-7,8-dihydropterin diphosphate (R03503, EC 2.7.6.3). Catalysed by 2-amino-4-hydroxy-6-hydroxymethyldihydropteridine diphosphokinase: folK (EXM22_06080), folK (EXM22_07235).
(9) From the product of step 7: 6-(Hydroxymethyl)-7,8-dihydropterin <=> Dihydropteroate. 6-(Hydroxymethyl)-7,8-dihydropterin + 4-Aminobenzoate <=> Dihydropteroate + H2O (R03066, EC 2.5.1.15). Catalysed by dihydropteroate synthase: folP (EXM22_07480).
(10) From the product of step 8: 6-Hydroxymethyl-7,8-dihydropterin diphosphate <=> Dihydropteroate. 6-Hydroxymethyl-7,8-dihydropterin diphosphate + 4-Aminobenzoate <=> Diphosphate + Dihydropteroate (R03067, EC 2.5.1.15). Catalysed by dihydropteroate synthase: folP.
(11) Dihydropteroate <=> Dihydrofolate. ATP + Dihydropteroate + L-Glutamate <=> ADP + Orthophosphate + Dihydrofolate (R02237, EC 6.3.2.12, 6.3.2.17). Catalysed by dihydrofolate synthase / folylpolyglutamate synthase: EXM22_04865.
(12) Dihydrofolate <=> Tetrahydrofolate. Reaction R00936 or R00939. No gene is listed for this step.

Reaction sequence 22:
(1) ADP <=> dADP. dADP + Thioredoxin disulfide + H2O <=> Thioredoxin + ADP (R02017, EC 1.17.4.1). Catalysed by ribonucleoside-diphosphate reductase alpha chain: EXM22_05525.
(2) dADP <=> dATP. ATP + dADP <=> ADP + dATP (R01137, EC 2.7.4.6). Catalysed by nucleoside-diphosphate kinase: EXM22_13010.
(3) New starting compound: GDP <=> dGDP. dGDP + Thioredoxin disulfide + H2O <=> GDP + Thioredoxin (R02019, EC 1.17.4.1). Catalysed by ribonucleoside-diphosphate reductase alpha chain: EXM22_05525.
(4) dGDP <=> dGTP. ATP + dGDP <=> ADP + dGTP (R01857, EC 2.7.4.6). Catalysed by nucleoside-diphosphate kinase: EXM22_13010.
(5) New starting compound: CDP <=> dCDP. dCDP + Thioredoxin disulfide + H2O <=> Thioredoxin + CDP (R02024, EC 1.17.4.1). Catalysed by ribonucleoside-diphosphate reductase alpha chain: EXM22_05525.
(6) dCDP <=> dCTP. ATP + dCDP <=> ADP + dCTP (R02326, EC 2.7.4.6). Catalysed by nucleoside-diphosphate kinase: EXM22_13010.
(7) New starting compound: UDP <=> dUDP. dUDP + Thioredoxin disulfide + H2O <=> Thioredoxin + UDP (R02018, EC 1.17.4.1). Catalysed by ribonucleoside-diphosphate reductase alpha chain: EXM22_05525.
(8) dUDP <=> dUTP. ATP + dUDP <=> ADP + dUTP (R02331, EC 2.7.4.6). Catalysed by nucleoside-diphosphate kinase: EXM22_13010.

Reaction sequence 23 (genes listed for only part of it):
(1) 5-Phospho-alpha-D-ribose 1-diphosphate + L-Glutamine <=> 5-Phosphoribosylamine. 5-Phosphoribosylamine + Diphosphate + L-Glutamate <=> L-Glutamine + 5-Phospho-alpha-D-ribose 1-diphosphate + H2O (R01072, EC 2.4.2.14). Catalysed by amidophosphoribosyltransferase: EXM22_05055.
(2) 5-Phosphoribosylamine <=> 5'-Phosphoribosylglycinamide. ATP + 5-Phosphoribosylamine + Glycine <=> ADP + Orthophosphate + 5'-Phosphoribosylglycinamide (R04144, EC 6.3.4.13). Catalysed by phosphoribosylamine---glycine ligase: purD (EXM22_05075).
(3) 5'-Phosphoribosylglycinamide <=> 5'-Phosphoribosyl-N-formylglycinamide. 10-Formyltetrahydrofolate + 5'-Phosphoribosylglycinamide <=> Tetrahydrofolate + 5'-Phosphoribosyl-N-formylglycinamide (R04325, EC 2.1.2.2). Catalysed by phosphoribosylglycinamide formyltransferase 1: EXM22_05065.
(4) 5'-Phosphoribosyl-N-formylglycinamide <=> 2-(Formamido)-N1-(5'-phosphoribosyl)acetamidine. Reaction R04463. No gene is listed for this step.
(5) 2-(Formamido)-N1-(5'-phosphoribosyl)acetamidine <=> Aminoimidazole ribotide. Reaction R04208. No gene is listed for this step.
(6) Aminoimidazole ribotide <=> 5-Carboxyamino-1-(5-phospho-D-ribosyl)imidazole. Reaction R07404. No gene is listed for this step.
(7) 5-Carboxyamino-1-(5-phospho-D-ribosyl)imidazole <=> 1-(5-Phospho-D-ribosyl)-5-amino-4-imidazolecarboxylate (R07405, EC 5.4.99.18). Catalysed by 5-(carboxyamino)imidazole ribonucleotide mutase: purE (EXM22_05045).
(8) 1-(5-Phospho-D-ribosyl)-5-amino-4-imidazolecarboxylate <=> 1-(5'-Phosphoribosyl)-5-amino-4-(N-succinocarboxamide)-imidazole. Reaction R04591. No gene is listed for this step.
(9) 1-(5'-Phosphoribosyl)-5-amino-4-(N-succinocarboxamide)-imidazole <=> 1-(5'-Phosphoribosyl)-5-amino-4-imidazolecarboxamide. 1-(5'-Phosphoribosyl)-5-amino-4-(N-succinocarboxamide)-imidazole <=> Fumarate + 1-(5'-Phosphoribosyl)-5-amino-4-imidazolecarboxamide (R04559, EC 4.3.2.2). Catalysed by adenylosuccinate lyase: EXM22_06630.
(10) 1-(5'-Phosphoribosyl)-5-amino-4-imidazolecarboxamide <=> 1-(5'-Phosphoribosyl)-5-formamido-4-imidazolecarboxamide. 10-Formyltetrahydrofolate + 1-(5'-Phosphoribosyl)-5-amino-4-imidazolecarboxamide <=> Tetrahydrofolate + 1-(5'-Phosphoribosyl)-5-formamido-4-imidazolecarboxamide (R04560, EC 2.1.2.3). Catalysed by phosphoribosylaminoimidazolecarboxamide formyltransferase / IMP cyclohydrolase: purH (EXM22_05070).
(11) 1-(5'-Phosphoribosyl)-5-formamido-4-imidazolecarboxamide <=> IMP. IMP + H2O <=> 1-(5'-Phosphoribosyl)-5-formamido-4-imidazolecarboxamide (R01127, EC 3.5.4.10). Catalysed by phosphoribosylaminoimidazolecarboxamide formyltransferase / IMP cyclohydrolase: purH.

Reaction sequence 24:
(1) L-Glutamine <=> Carbamoyl phosphate. 2 ATP + L-Glutamine + HCO3- + H2O <=> 2 ADP + Orthophosphate + L-Glutamate + Carbamoyl phosphate (R00575, EC 6.3.5.5). Catalysed by carbamoyl-phosphate synthase large subunit: carB (EXM22_07130); carbamoyl-phosphate synthase small subunit: carA (EXM22_07135).
(2) Carbamoyl phosphate <=> N-Carbamoyl-L-aspartate. Carbamoyl phosphate + L-Aspartate <=> Orthophosphate + N-Carbamoyl-L-aspartate (R01397, EC 2.1.3.2). Catalysed by aspartate carbamoyltransferase: pyrB (EXM22_04580).
(3) N-Carbamoyl-L-aspartate <=> (S)-Dihydroorotate. (S)-Dihydroorotate + H2O <=> N-Carbamoyl-L-aspartate (R01993, EC 3.5.2.3). Catalysed by dihydroorotase: EXM22_14370.
(4) (S)-Dihydroorotate <=> Orotate. (S)-Dihydroorotate + Fumarate <=> Orotate + Succinate (R01867, EC 1.3.98.1). Catalysed by dihydroorotate dehydrogenase (fumarate): EXM22_04520. Alternatively: (S)-Dihydroorotate + NAD+ <=> Orotate + H+ + NADH (R01869, EC 1.3.1.14). Catalysed by dihydroorotate dehydrogenase electron transfer subunit: EXM22_11640; dihydroorotate dehydrogenase (NAD+) catalytic subunit: EXM22_11645.
(5) Orotate + 5-Phospho-alpha-D-ribose 1-diphosphate <=> Orotidine 5'-phosphate. Orotidine 5'-phosphate + Diphosphate <=> Orotate + 5-Phospho-alpha-D-ribose 1-diphosphate (R01870, EC 2.4.2.10). Catalysed by uridine monophosphate synthetase: pyrF (EXM22_03680).
(6) Orotidine 5'-phosphate <=> UMP. Orotidine 5'-phosphate <=> UMP + CO2 (R00965, EC 4.1.1.23). Catalysed by uridine monophosphate synthetase: pyrF.

Reaction sequence 25 (genes listed for only part of it):
(1) Oxaloacetate <=> Phosphoenolpyruvate. GTP + Oxaloacetate <=> GDP + Phosphoenolpyruvate + CO2 (R00431, EC 4.1.1.32). Catalysed by phosphoenolpyruvate carboxykinase (GTP): EXM22_17525. Alternatively: ITP + Oxaloacetate <=> IDP + Phosphoenolpyruvate + CO2 (R00726, EC 4.1.1.32). Catalysed by phosphoenolpyruvate carboxykinase (GTP): EXM22_17525.
(2) Phosphoenolpyruvate <=> 2-Phospho-D-glycerate. Reaction R00658 (eno), as in step 9 of reaction sequence 4.
(3) 2-Phospho-D-glycerate <=> 3-Phospho-D-glycerate. Reaction R01518. No gene is listed for this step.
(4) 3-Phospho-D-glycerate <=> 3-Phospho-D-glyceroyl phosphate. Reaction R01512. No gene is listed for this step.
(5) 3-Phospho-D-glyceroyl phosphate <=> D-Glyceraldehyde 3-phosphate. Reaction R01061 (gap), as in step 6 of reaction sequence 4.
(6) D-Glyceraldehyde 3-phosphate <=> Glycerone phosphate. Reaction R01015 (EXM22_14680), as in step 5 of reaction sequence 4.
(7) Glycerone phosphate + D-Glyceraldehyde 3-phosphate <=> D-Fructose 1,6-bisphosphate. Reaction R01068 (EXM22_09870), as in step 4 of reaction sequence 4.
(8) D-Fructose 1,6-bisphosphate <=> D-Fructose 6-phosphate. Reaction R00762. No gene is listed for this step.

Reaction sequence 26:
(1) UDP <=> dUDP. Reaction R02018 (EXM22_05525), as in step 7 of reaction sequence 22.
(2) dUDP <=> dUTP. Reaction R02331 (EXM22_13010), as in step 8 of reaction sequence 22.
(3) dUTP <=> dUMP. dUTP + H2O <=> dUMP + Diphosphate (R02100, EC 3.6.1.23). Catalysed by dUTP diphosphatase: EXM22_06460.
(4) dUMP <=> dTMP. 5,10-Methylenetetrahydrofolate + dUMP + NADPH + H+ <=> Tetrahydrofolate + dTMP + NADP+ (R06613, EC 2.1.1.148). Catalysed by thymidylate synthase (FAD): EXM22_14100.
(5) dTMP <=> dTDP. ATP + dTMP <=> ADP + dTDP (R02094, EC 2.7.4.9). Catalysed by dTMP kinase: tmk (EXM22_06535).
(6) dTDP <=> dTTP. ATP + dTDP <=> ADP + dTTP (R02093, EC 2.7.4.6). Catalysed by nucleoside-diphosphate kinase: EXM22_13010.

Reaction sequence 27 (genes listed for only part of it):
(1) IMP <=> Xanthosine 5'-phosphate. IMP + NAD+ + H2O <=> Xanthosine 5'-phosphate + NADH + H+ (R01130, EC 1.1.1.205). Catalysed by IMP dehydrogenase: guaB (EXM22_06625).
(2) Xanthosine 5'-phosphate <=> GMP. ATP + Xanthosine 5'-phosphate + Ammonia <=> AMP + Diphosphate + GMP (R01230, EC 6.3.5.2). Catalysed by GMP synthase (glutamine-hydrolysing): guaA (EXM22_06615). Alternatively: ATP + Xanthosine 5'-phosphate + L-Glutamine + H2O <=> AMP + Diphosphate + GMP + L-Glutamate (R01231, EC 6.3.5.2). Catalysed by GMP synthase (glutamine-hydrolysing): guaA.
(3) GMP <=> GDP. Reaction R00332. No gene is listed for this step.
(4) GDP <=> GTP. ATP + GDP <=> ADP + GTP (R00330, EC 2.7.4.6). Catalysed by nucleoside-diphosphate kinase: EXM22_13010.

Reaction sequence 28 (genes listed for only part of it):
(1) L-Aspartate <=> Iminoaspartate. L-Aspartate + Oxygen <=> Iminoaspartate + Hydrogen peroxide (R00481, EC 1.4.3.16). Catalysed by L-aspartate oxidase: nadB (EXM22_07060).
(2) Iminoaspartate <=> Quinolinate. Quinolinate + 2 H2O + Orthophosphate <=> Iminoaspartate + Glycerone phosphate (R04292, EC 2.5.1.72). Catalysed by quinolinate synthase: nadA (EXM22_04980).
(3) Quinolinate <=> Nicotinate D-ribonucleotide. Nicotinate D-ribonucleotide + Diphosphate + CO2 <=> Quinolinate + 5-Phospho-alpha-D-ribose 1-diphosphate (R03348, EC 2.4.2.19). Catalysed by nicotinate-nucleotide pyrophosphorylase (carboxylating): nadC (EXM22_07065).
(4) Nicotinate D-ribonucleotide <=> Deamino-NAD+. ATP + Nicotinate D-ribonucleotide <=> Diphosphate + Deamino-NAD+ (R03005, EC 2.7.7.18). Catalysed by nicotinate-nucleotide adenylyltransferase: nadD (EXM22_07090).
(5) Deamino-NAD+ <=> NAD+. Reaction R00189 or R00257. No gene is listed for this step.

Reaction sequence 29 (genes listed for only part of it):
(1) D-Glyceraldehyde 3-phosphate + Pyruvate <=> 1-Deoxy-D-xylulose 5-phosphate. Pyruvate + D-Glyceraldehyde 3-phosphate <=> 1-Deoxy-D-xylulose 5-phosphate + CO2 (R05636, EC 2.2.1.7). Catalysed by 1-deoxy-D-xylulose-5-phosphate synthase: dxs (EXM22_08780).
(2) 1-Deoxy-D-xylulose 5-phosphate <=> 2-C-Methyl-D-erythritol 4-phosphate. Reaction R05688. No gene is listed for this step.
(3) 2-C-Methyl-D-erythritol 4-phosphate <=> 4-(Cytidine 5'-diphospho)-2-C-methyl-D-erythritol. 2-C-Methyl-D-erythritol 4-phosphate + CTP <=> 4-(Cytidine 5'-diphospho)-2-C-methyl-D-erythritol + Diphosphate (R05633, EC 2.7.7.60). Catalysed by 2-C-methyl-D-erythritol 4-phosphate cytidylyltransferase: EXM22_15140.
(4) 4-(Cytidine 5'-diphospho)-2-C-methyl-D-erythritol <=> 2-Phospho-4-(cytidine 5'-diphospho)-2-C-methyl-D-erythritol. 4-(Cytidine 5'-diphospho)-2-C-methyl-D-erythritol + ATP <=> 2-Phospho-4-(cytidine 5'-diphospho)-2-C-methyl-D-erythritol + ADP (R05634, EC 2.7.1.148). Catalysed by 4-diphosphocytidyl-2-C-methyl-D-erythritol kinase: ispE (EXM22_07055).
(5) 2-Phospho-4-(cytidine 5'-diphospho)-2-C-methyl-D-erythritol <=> 2-C-Methyl-D-erythritol 2,4-cyclodiphosphate. Reaction R05637. No gene is listed for this step.
(6) 2-C-Methyl-D-erythritol 2,4-cyclodiphosphate <=> 1-Hydroxy-2-methyl-2-butenyl 4-diphosphate. Reaction R08689 or R10859. No gene is listed for this step.
(7) 1-Hydroxy-2-methyl-2-butenyl 4-diphosphate <=> Isopentenyl diphosphate. 1-Hydroxy-2-methyl-2-butenyl 4-diphosphate + 2 Reduced ferredoxin + 2 H+ <=> Isopentenyl diphosphate + 2 Oxidized ferredoxin + H2O (R05884, EC 1.17.7.4). Catalysed by 4-hydroxy-3-methylbut-2-en-1-yl diphosphate reductase: ispH (EXM22_08450).
(8) Isopentenyl diphosphate <=> Dimethylallyl diphosphate. Reaction R01123. No gene is listed for this step.

Reaction sequence 30 (genes listed for only part of it):
(1) D-Galacturonate <=> D-Tagaturonate (R01983, EC 5.3.1.12). Catalysed by glucuronate isomerase: uxaC (EXM22_01745).
(2) D-Tagaturonate <=> D-Altronate. Reaction R02555. No gene is listed for this step.
(3) D-Altronate <=> 2-Dehydro-3-deoxy-D-gluconate. D-Altronate <=> 2-Dehydro-3-deoxy-D-gluconate + H2O (R01540, EC 4.2.1.7). Catalysed by altronate hydrolase: EXM22_01740.
(4) 2-Dehydro-3-deoxy-D-gluconate <=> 2-Dehydro-3-deoxy-6-phospho-D-gluconate. ATP + 2-Dehydro-3-deoxy-D-gluconate <=> ADP + 2-Dehydro-3-deoxy-6-phospho-D-gluconate (R01541, EC 2.7.1.45). Catalysed by 2-dehydro-3-deoxygluconokinase: EXM22_00045.
(5) 2-Dehydro-3-deoxy-6-phospho-D-gluconate <=> Pyruvate + D-Glyceraldehyde 3-phosphate. 2-Dehydro-3-deoxy-6-phospho-D-gluconate <=> D-Glyceraldehyde 3-phosphate + Pyruvate (R05605, EC 4.1.2.14). Catalysed by 2-dehydro-3-deoxyphosphogluconate aldolase / (4S)-4-hydroxy-2-oxoglutarate aldolase: eda (EXM22_00050).

Reaction sequence 31 (genes listed for only part of it):
(1) AMP <=> IMP. Reaction R00181. No gene is listed for this step.
(2) IMP <=> Inosine. IMP + H2O <=> Inosine + Orthophosphate (R01126, EC 3.1.3.5). Catalysed by 5'-nucleotidase: EXM22_09585; 5'/3'-nucleotidase: surE (EXM22_01195), surE (EXM22_13355).
(3) From the substrate of step 1: AMP <=> Adenosine. AMP + H2O <=> Adenosine + Orthophosphate (R00183, EC 3.1.3.5). Catalysed by 5'-nucleotidase: EXM22_09585; 5'/3'-nucleotidase: surE.
(4) Adenosine <=> Inosine. Adenosine + H2O <=> Inosine + Ammonia (R01560, EC 3.5.4.4). Catalysed by adenosine deaminase: add (EXM22_14180); purine-nucleoside/S-methyl-5'-thioadenosine phosphorylase / adenosine deaminase: pgeF (EXM22_08765).
(5) Inosine <=> Hypoxanthine. Inosine + Orthophosphate <=> Hypoxanthine + alpha-D-Ribose 1-phosphate (R01863, EC 2.4.2.1). Catalysed by purine-nucleoside phosphorylase: deoD (EXM22_06240); purine-nucleoside/S-methyl-5'-thioadenosine phosphorylase / adenosine deaminase: pgeF.
(6) Hypoxanthine <=> Xanthine. Reaction R01768 or R01769. No gene is listed for this step.
(7) Xanthine <=> Urate. Reaction R02103 or R02107. No gene is listed for this step.

Reaction sequence 32 (genes listed for only part of it):
(1) D-Fructose 6-phosphate <=> D-Glucosamine 6-phosphate. L-Glutamine + D-Fructose 6-phosphate <=> L-Glutamate + D-Glucosamine 6-phosphate (R00768, EC 2.6.1.16). Catalysed by glutamine---fructose-6-phosphate transaminase (isomerizing): EXM22_06405, glmS (EXM22_10985).
(2) D-Glucosamine 6-phosphate <=> alpha-D-Glucosamine 1-phosphate. Reaction R02060. No gene is listed for this step.
(3) alpha-D-Glucosamine 1-phosphate <=> N-Acetyl-alpha-D-glucosamine 1-phosphate. Reaction R05332. No gene is listed for this step.
(4) N-Acetyl-alpha-D-glucosamine 1-phosphate <=> UDP-N-acetyl-alpha-D-glucosamine. Reaction R00416. No gene is listed for this step.
(5) UDP-N-acetyl-alpha-D-glucosamine <=> UDP-N-acetyl-3-(1-carboxyvinyl)-D-glucosamine. Phosphoenolpyruvate + UDP-N-acetyl-alpha-D-glucosamine <=> UDP-N-acetyl-3-(1-carboxyvinyl)-D-glucosamine + Orthophosphate (R00660, EC 2.5.1.7). Catalysed by UDP-N-acetylglucosamine 1-carboxyvinyltransferase: murA (EXM22_14245).
(6) UDP-N-acetyl-3-(1-carboxyvinyl)-D-glucosamine <=> UDP-N-acetylmuramate. UDP-N-acetylmuramate + NAD+ <=> UDP-N-acetyl-3-(1-carboxyvinyl)-D-glucosamine + NADH + H+ (R03191, EC 1.3.1.98). Catalysed by UDP-N-acetylmuramate dehydrogenase: murB (EXM22_08505). Alternatively: UDP-N-acetylmuramate + NADP+ <=> UDP-N-acetyl-3-(1-carboxyvinyl)-D-glucosamine + NADPH + H+ (R03192, EC 1.3.1.98). Catalysed by UDP-N-acetylmuramate dehydrogenase: murB.

Reaction sequence 33 (genes listed for only part of it):
(1) Pyruvate <=> (R)-2-Methylmalate. Reaction R07399. No gene is listed for this step.
(2) (R)-2-Methylmalate <=> 2-Methylmaleate. (R)-2-Methylmalate <=> 2-Methylmaleate + H2O (R03896, EC 4.2.1.35). Catalysed by 3-isopropylmalate/(R)-2-methylmalate dehydratase large subunit: EXM22_12765, leuC; 3-isopropylmalate/(R)-2-methylmalate dehydratase small subunit: EXM22_12770, leuD.
(3) 2-Methylmaleate <=> D-erythro-3-Methylmalate. 2-Methylmaleate + H2O <=> D-erythro-3-Methylmalate (R03898, EC 4.2.1.35). Catalysed by 3-isopropylmalate/(R)-2-methylmalate dehydratase large subunit: EXM22_12765, leuC; 3-isopropylmalate/(R)-2-methylmalate dehydratase small subunit: EXM22_12770, leuD.
(4) D-erythro-3-Methylmalate <=> 2-Oxobutanoate. 2-Oxobutanoate + CO2 + NADH + H+ <=> D-erythro-3-Methylmalate + NAD+ (R00994, EC 1.1.1.85). Catalysed by 3-isopropylmalate dehydrogenase: leuB.

Reaction sequence 34 (genes listed for only part of it):
(1) Glycine + Lipoylprotein <=> [Protein]-S8-aminomethyldihydrolipoyllysine + CO2. Reaction R03425. No gene is listed for this step.
(2) [Protein]-S8-aminomethyldihydrolipoyllysine + Tetrahydrofolate <=> Dihydrolipoylprotein + 5,10-Methylenetetrahydrofolate + Ammonia (R04125, EC 2.1.2.10). Catalysed by glycine cleavage system T protein (aminomethyltransferase): gcvT (EXM22_02680).
(3) Dihydrolipoylprotein <=> Lipoylprotein. Dihydrolipoylprotein + NAD+ <=> Lipoylprotein + NADH + H+ (R03815, EC 1.8.1.4). Catalysed by dihydrolipoyl dehydrogenase: lpdA.
(4) From the substrate of step 2: Glycine + Tetrahydrofolate <=> Ammonia + 5,10-Methylenetetrahydrofolate. Glycine + Tetrahydrofolate + NAD+ <=> 5,10-Methylenetetrahydrofolate + Ammonia + CO2 + NADH + H+ (R01221, EC 1.4.1.27). Catalysed by dihydrolipoyl dehydrogenase: lpdA; glycine cleavage system T protein (aminomethyltransferase): gcvT; glycine cleavage system H protein: gcvH (EXM22_02685).

Reaction sequence 35 (genes listed for only part of it):
(1) 3-Phospho-D-glycerate <=> 3-Phosphonooxypyruvate. Reaction R01513. No gene is listed for this step.
(2) 3-Phosphonooxypyruvate <=> O-Phospho-L-serine. O-Phospho-L-serine + 2-Oxoglutarate <=> 3-Phosphonooxypyruvate + L-Glutamate (R04173, EC 2.6.1.52). Catalysed by phosphoserine aminotransferase: serC (EXM22_04920).
(3) O-Phospho-L-serine <=> L-Serine. O-Phospho-L-serine + H2O <=> L-Serine + Orthophosphate (R00582, EC 3.1.3.3). Catalysed by phosphoserine / homoserine phosphotransferase: thrH (EXM22_15460).

Reaction sequence 36 (genes listed for only part of it):
(1) GMP <=> Guanosine. GMP + H2O <=> Guanosine + Orthophosphate (R01227, EC 3.1.3.5). Catalysed by 5'-nucleotidase: EXM22_09585; 5'/3'-nucleotidase: surE.
(2) Guanosine <=> Guanine. Guanosine + Orthophosphate <=> Guanine + alpha-D-Ribose 1-phosphate (R02147, EC 2.4.2.1). Catalysed by purine-nucleoside phosphorylase: deoD; purine-nucleoside/S-methyl-5'-thioadenosine phosphorylase / adenosine deaminase: pgeF.
(3) Guanine <=> Xanthine. Reaction R01676. No gene is listed for this step.
(4) Xanthine <=> Urate. Reaction R02103 or R02107. No gene is listed for this step.

Reaction sequence 37 (genes listed for only part of it):
(1) D-Fructose 6-phosphate <=> D-Mannose 6-phosphate. D-Mannose 6-phosphate <=> D-Fructose 6-phosphate (R00772, EC 5.3.1.8). Catalysed by mannose-6-phosphate isomerase: manA (EXM22_07515), EXM22_17295.
(2) D-Mannose 6-phosphate <=> D-Mannose 1-phosphate (R01818, EC 5.4.2.8). Catalysed by phosphomannomutase: EXM22_15770.
(3) D-Mannose 1-phosphate <=> GDP-mannose. Reaction R00885. No gene is listed for this step.

Further reactions:
* Pyruvate <=> Phosphoenolpyruvate. ATP + Pyruvate + Orthophosphate <=> AMP + Phosphoenolpyruvate + Diphosphate (R00206, EC 2.7.9.1). Catalysed by pyruvate, orthophosphate dikinase: EXM22_04540.
* Succinate <=> Succinyl-CoA. ATP + Succinate + CoA <=> ADP + Orthophosphate + Succinyl-CoA (R00405, EC 6.2.1.5). Catalysed by succinyl-CoA synthetase alpha subunit: sucD (EXM22_00280).
* 2-Oxoglutarate <=> L-Glutamate. L-Glutamate + NADP+ + H2O <=> 2-Oxoglutarate + Ammonia + NADPH + H+ (R00248, EC 1.4.1.13, 1.4.1.3, 1.4.1.4). Catalysed by glutamate dehydrogenase (NAD(P)+): EXM22_16590; glutamate dehydrogenase (NADP+): EXM22_08565; glutamate synthase (NADPH) large chain: gltB (EXM22_07315); glutamate synthase (NADPH) small chain: EXM22_07310, gltA (EXM22_12465), gltA (EXM22_14385).
* D-Erythrose 4-phosphate + Glycerone phosphate <=> Sedoheptulose 1,7-bisphosphate. Sedoheptulose 1,7-bisphosphate <=> Glycerone phosphate + D-Erythrose 4-phosphate (R01829, EC 4.1.2.13). Catalysed by fructose-bisphosphate aldolase, class I: EXM22_09870.
* 5'-Methylthioadenosine <=> 5-Methylthio-D-ribose. 5'-Methylthioadenosine + H2O <=> Adenine + 5-Methylthio-D-ribose (R01401, EC 3.2.2.9). Catalysed by adenosylhomocysteine nucleosidase: EXM22_00825, EXM22_08745.

Name of this pathway: Metabolic pathways - Oceanispirochaeta crateris
KEGG pathway ock01100
